One subsystem of Path2Models BMID000000142628, a genome-scale metabolic model of Helicobacter pylori 83: 3 reactions and 3 genes.
The model assigns no subsystems; reactions are grouped by the KEGG pathway of their KEGG reaction, so a group may be only a fragment of its pathway. Arrows are two-way because the pipeline did not curate directions.

- 2 H(+) + NADH(2-) + (2S)-2-amino-3-oxo-4-(phosphonatooxy)butanoate <-> 4-(phosphonooxy)-L-threonine + NAD(+) in the intracellular. NAD-dependent threonine 4-phosphate dehydrogenase (EC 1.1.1.262), encoded by HMPREF0462_1606.
- H2O + 4-(phosphonooxy)-L-threonine <-> 4-hydroxy-L-threonine + phosphate in the intracellular. O-Phospho-4-hydroxy-L-threonine phospho-lyase (adding water) (EC 4.2.3.1), encoded by HMPREF0462_0152.
- H(+) + 2 H2O + pyridoxine 5'-phosphate(2-) + phosphate <-> 3-ammonio-2-oxopropyl phosphate(1-) + 1-deoxy-D-xylulose 5-phosphate(2-) in the intracellular. pyridoxine 5'-phosphate synthase (EC 2.6.99.2), encoded by HMPREF0462_1605.

Genes: HMPREF0462_0152, HMPREF0462_1606, HMPREF0462_1605

Subsystem: Vitamin B6 metabolism